Gut microbiome atlas model msp_1009: Alanine, aspartate and glutamate metabolism
Organism: Senegalimassilia anaerobia (metagenomic species pangenome msp_1009)
12 reactions.
The model file names no subsystems; reactions are grouped by the subsystem or pathway that their identifiers have in BiGG, VMH, KEGG or MetaCyc, so a group may be only a fragment of its pathway.

- NADPH + NH3 + 2-Oxoglutarate + H+ -> H2O + NADP + L-Glutamate in the cytosol. L-Glutamate:NADP+ oxidoreductase (deaminating) (EC 1.4.1.3, 1.4.1.4), no gene assigned.
- ATP + NH3 + L-Glutamate -> ADP + Phosphate + L-Glutamine + H+ in the cytosol. L-Glutamate:ammonia ligase (ADP-forming) (EC 6.3.1.2), no gene assigned.
- NADPH + 2-Oxoglutarate + L-Glutamine + H+ -> NADP + 2 L-Glutamate in the cytosol. L-Glutamate:NADP+ oxidoreductase (transaminating) (EC 1.4.1.13), no gene assigned.
- 2-Oxoglutarate + L-Alanine <-> Pyruvate + L-Glutamate in the cytosol. L-Alanine:2-oxoglutarate aminotransferase (EC 2.6.1.2), no gene assigned.
- NADH + NH3 + Pyruvate + H+ -> H2O + NAD + L-Alanine in the cytosol. L-Alanine:NAD+ oxidoreductase (deaminating) (EC 1.4.1.1), no gene assigned.
- 2-Oxoglutarate + L-Aspartate <-> L-Glutamate + Oxaloacetate in the cytosol. L-Aspartate:2-oxoglutarate aminotransferase (EC 2.6.1.1), no gene assigned.
- H2O + L-Glutamine -> NH3 + L-Glutamate in the cytosol. L-Glutamine amidohydrolase (EC 3.5.1.2, 3.5.1.38, 6.3.5.5), no gene assigned.
- H2O + ATP + L-Aspartate + L-Glutamine -> PPi + AMP + L-Glutamate + L-Asparagine in the cytosol. L-aspartate:L-glutamine amido-ligase (AMP-forming) (EC 6.3.5.4), no gene assigned.
- L-Glutamine + D-fructose-6-phosphate -> L-Glutamate + D-Glucosamine phosphate in the cytosol. L-Glutamine:D-fructose-6-phosphate aminotransferase (hexose (EC 2.6.1.16), no gene assigned.
- H2O + O2 + L-Aspartate -> NH3 + H2O2 + Oxaloacetate in the cytosol. L-Aspartic acid:oxygen oxidoreductase (deaminating) (EC 1.4.3.2, 1.4.3.16), no gene assigned.
- ATP + L-Aspartate + Citrulline <-> PPi + AMP + L-Argininosuccinate in the cytosol. L-Citrulline:L-aspartate ligase (AMP-forming) (EC 6.3.4.5), no gene assigned.
- L-Argininosuccinate -> L-Arginine + Fumarate in the cytosol. N-(L-Argininosuccinate) arginie-lyase (EC 4.3.2.1), no gene assigned.